A KEGG organism pathway
Organism: Serratia sp. SCBI (Prokaryotes > Bacteria > Enterobacteria > Serratia)
Derived from the reference map by orthology, which does not show that the pathway is active here.

Reaction sequence 1
Step 1: Putrescine => gamma-L-Glutamylputrescine. ATP + L-Glutamate + Putrescine <=> ADP + Orthophosphate + gamma-L-Glutamylputrescine (R07414, EC 6.3.1.11). Catalysed by gamma-glutamylputrescine synthase: SERRSCBI_15985, SERRSCBI_09780, SERRSCBI_02540.
Step 2: gamma-L-Glutamylputrescine => gamma-Glutamyl-gamma-aminobutyraldehyde. gamma-L-Glutamylputrescine + H2O + Oxygen <=> gamma-Glutamyl-gamma-aminobutyraldehyde + Ammonia + Hydrogen peroxide (R07415, EC 1.4.3.-). Catalysed by gamma-glutamylputrescine oxidase: SERRSCBI_09760, SERRSCBI_02685.
Step 3: gamma-Glutamyl-gamma-aminobutyraldehyde => 4-(L-gamma-Glutamylamino)butanoate. gamma-Glutamyl-gamma-aminobutyraldehyde + NAD+ + H2O <=> 4-(L-gamma-Glutamylamino)butanoate + NADH + H+ (R07417, EC 1.2.1.99). Catalysed by 4-(gamma-glutamylamino)butanal dehydrogenase: SERRSCBI_09765. Alternatively: gamma-Glutamyl-gamma-aminobutyraldehyde + NADP+ + H2O <=> 4-(L-gamma-Glutamylamino)butanoate + NADPH + H+ (R07418, EC 1.2.1.99). Catalysed by 4-(gamma-glutamylamino)butanal dehydrogenase: SERRSCBI_09765.
Step 4: 4-(L-gamma-Glutamylamino)butanoate => 4-Aminobutanoate. 4-(L-gamma-Glutamylamino)butanoate + H2O <=> 4-Aminobutanoate + L-Glutamate (R07419, EC 3.5.1.94). Catalysed by gamma-glutamyl-gamma-aminobutyrate hydrolase: puuD (SERRSCBI_09775).

Reaction sequence 2
Step 1: L-Arginine => N2-Succinyl-L-arginine. Succinyl-CoA + L-Arginine <=> CoA + N2-Succinyl-L-arginine (R00832, EC 2.3.1.109). Catalysed by arginine N-succinyltransferase: SERRSCBI_13490.
Step 2: N2-Succinyl-L-arginine => N2-Succinyl-L-ornithine. N2-Succinyl-L-arginine + 2 H2O <=> N2-Succinyl-L-ornithine + CO2 + 2 Ammonia (R04189, EC 3.5.3.23). Catalysed by succinylarginine dihydrolase: SERRSCBI_13480.
Step 3: N2-Succinyl-L-ornithine => N-Succinyl-L-glutamate 5-semialdehyde. N2-Succinyl-L-ornithine + 2-Oxoglutarate <=> N-Succinyl-L-glutamate 5-semialdehyde + L-Glutamate (R04217, EC 2.6.1.81). Catalysed by succinylornithine aminotransferase: SERRSCBI_13495.
Step 4: N-Succinyl-L-glutamate 5-semialdehyde => N-Succinyl-L-glutamate. N-Succinyl-L-glutamate 5-semialdehyde + NAD+ + H2O <=> N-Succinyl-L-glutamate + NADH + H+ (R05049, EC 1.2.1.71). Catalysed by succinylglutamic semialdehyde dehydrogenase: SERRSCBI_13485.
Step 5: N-Succinyl-L-glutamate => L-Glutamate. N-Succinyl-L-glutamate + H2O <=> L-Glutamate + Succinate (R00411, EC 3.5.1.96). Catalysed by succinylglutamate desuccinylase: SERRSCBI_13475.

Reaction sequence 3
Step 1: L-Arginine => Agmatine. L-Arginine <=> Agmatine + CO2 (R00566, EC 4.1.1.19). Catalysed by arginine decarboxylase: SERRSCBI_19845.
Step 2: Agmatine => Putrescine. Agmatine + H2O <=> Putrescine + Urea (R01157, EC 3.5.3.11). Catalysed by agmatinase: SERRSCBI_19840.
Step 3: New starting compound: S-Adenosyl-L-methionine => S-Adenosylmethioninamine. S-Adenosyl-L-methionine + H+ <=> S-Adenosylmethioninamine + CO2 (R00178, EC 4.1.1.50). Catalysed by S-adenosylmethionine decarboxylase: SERRSCBI_19990.
Step 4: S-Adenosylmethioninamine + Putrescine => Spermidine. S-Adenosylmethioninamine + Putrescine <=> 5'-Methylthioadenosine + Spermidine (R01920, EC 2.5.1.16). Catalysed by spermidine synthase: SERRSCBI_19985.

Reaction sequence 4
Step 1: L-Glutamate => L-Glutamyl 5-phosphate. ATP + L-Glutamate <=> ADP + L-Glutamyl 5-phosphate (R00239, EC 2.7.2.11). Catalysed by glutamate 5-kinase: SERRSCBI_04265.
Step 2: L-Glutamyl 5-phosphate => L-Glutamate 5-semialdehyde. L-Glutamate 5-semialdehyde + Orthophosphate + NADP+ <=> L-Glutamyl 5-phosphate + NADPH + H+ (R03313, EC 1.2.1.41). Catalysed by glutamate-5-semialdehyde dehydrogenase: proA (SERRSCBI_04270).
Step 3: L-Glutamate 5-semialdehyde <=> (S)-1-Pyrroline-5-carboxylate. L-Glutamate 5-semialdehyde <=> (S)-1-Pyrroline-5-carboxylate + H2O (R03314). Non-enzymatic.
Step 4: (S)-1-Pyrroline-5-carboxylate <=> L-Proline. L-Proline + NADP+ <=> (S)-1-Pyrroline-5-carboxylate + NADPH + H+ (R01251, EC 1.5.1.2). Catalysed by pyrroline-5-carboxylate reductase: SERRSCBI_20105.

Reaction sequence 5
Step 1: L-Proline => (S)-1-Pyrroline-5-carboxylate. L-Proline + Quinone <=> (S)-1-Pyrroline-5-carboxylate + Hydroquinone (R01253, EC 1.5.5.2). Catalysed by RHH-type transcriptional regulator, proline utilization regulon repressor / proline dehydrogenase / delta 1-pyrroline-5-carboxylate dehydrogenase: putA (SERRSCBI_13815).
Step 2: (S)-1-Pyrroline-5-carboxylate <=> L-Glutamate 5-semialdehyde. L-Glutamate 5-semialdehyde <=> (S)-1-Pyrroline-5-carboxylate + H2O (R03314). Non-enzymatic.
Step 3: L-Glutamate 5-semialdehyde => L-Glutamate. L-Glutamate 5-semialdehyde + NADP+ + H2O <=> L-Glutamate + NADPH + H+ (R13148, EC 1.2.1.88). Catalysed by RHH-type transcriptional regulator, proline utilization regulon repressor / proline dehydrogenase / delta 1-pyrroline-5-carboxylate dehydrogenase: putA.

Further reactions
  (S)-1-Pyrroline-5-carboxylate <=> L-Proline. L-Proline + NAD+ <=> (S)-1-Pyrroline-5-carboxylate + NADH + H+ (R01248, EC 1.5.1.2). Catalysed by pyrroline-5-carboxylate reductase: SERRSCBI_20105.
  L-Ornithine => Putrescine. L-Ornithine <=> Putrescine + CO2 (R00670, EC 4.1.1.17). Catalysed by ornithine decarboxylase: SERRSCBI_20170, SERRSCBI_02095.
  4-Guanidinobutanoate <=> 4-Aminobutanoate. 4-Guanidinobutanoate + H2O <=> 4-Aminobutanoate + Urea (R01990, EC 3.5.3.7). Catalysed by guanidinobutyrase: SERRSCBI_07615.
  Agmatine => N-Carbamoylputrescine. Agmatine + H2O <=> N-Carbamoylputrescine + Ammonia (R01416, EC 3.5.3.12). Catalysed by agmatine deiminase: SERRSCBI_11650.
  4-Aminobutyraldehyde => 4-Aminobutanoate. 4-Aminobutyraldehyde + NAD+ + H2O <=> 4-Aminobutanoate + NADH + H+ (R02549, EC 1.2.1.19). Catalysed by aminobutyraldehyde dehydrogenase: SERRSCBI_18250, SERRSCBI_18225.
  Putrescine => N-Acetylputrescine. Acetyl-CoA + Putrescine <=> CoA + N-Acetylputrescine (R01154, EC 2.3.1.57). Catalysed by diamine N-acetyltransferase: SERRSCBI_17690.
  Spermidine => 4-Aminobutyraldehyde. Spermidine + Oxygen + H2O <=> 1,3-Diaminopropane + 4-Aminobutyraldehyde + Hydrogen peroxide (R01914, EC 1.5.99.6). Catalysed by spermidine dehydrogenase: SERRSCBI_18220.
  Spermidine => 4-Aminobutyraldehyde. Spermidine + Acceptor + H2O <=> 1,3-Diaminopropane + 4-Aminobutyraldehyde + Reduced acceptor (R01915, EC 1.5.99.6). Catalysed by spermidine dehydrogenase: SERRSCBI_18220.
  Creatinine => N-Methylhydantoin. Creatinine + H2O <=> N-Methylhydantoin + Ammonia (R02922, EC 3.5.4.21). Catalysed by cytosine/creatinine deaminase: SERRSCBI_22000.
  L-Glutamate 5-semialdehyde => L-Glutamate. L-Glutamate 5-semialdehyde + NAD+ + H2O <=> L-Glutamate + NADH + H+ (R00245, EC 1.2.1.88). Catalysed by RHH-type transcriptional regulator, proline utilization regulon repressor / proline dehydrogenase / delta 1-pyrroline-5-carboxylate dehydrogenase: putA.
  (S)-1-Pyrroline-5-carboxylate => L-Glutamate. (S)-1-Pyrroline-5-carboxylate + NAD+ + 2 H2O <=> L-Glutamate + NADH + H+ (R00707, EC 1.2.1.88). Catalysed by RHH-type transcriptional regulator, proline utilization regulon repressor / proline dehydrogenase / delta 1-pyrroline-5-carboxylate dehydrogenase: putA.
  L-1-Pyrroline-3-hydroxy-5-carboxylate => Hydroxyproline. Hydroxyproline + NAD+ <=> L-1-Pyrroline-3-hydroxy-5-carboxylate + NADH + H+ (R03291, EC 1.5.1.2). Catalysed by pyrroline-5-carboxylate reductase: SERRSCBI_20105.
  L-1-Pyrroline-3-hydroxy-5-carboxylate => Hydroxyproline. Hydroxyproline + NADP+ <=> L-1-Pyrroline-3-hydroxy-5-carboxylate + NADPH + H+ (R03293, EC 1.5.1.2). Catalysed by pyrroline-5-carboxylate reductase: SERRSCBI_20105.
  L-4-Hydroxyglutamate semialdehyde => L-erythro-4-Hydroxyglutamate. L-erythro-4-Hydroxyglutamate + NADH + H+ <=> L-4-Hydroxyglutamate semialdehyde + NAD+ + H2O (R05051, EC 1.2.1.88). Catalysed by RHH-type transcriptional regulator, proline utilization regulon repressor / proline dehydrogenase / delta 1-pyrroline-5-carboxylate dehydrogenase: putA.
  L-erythro-4-Hydroxyglutamate => (4R)-4-Hydroxy-2-oxoglutarate. L-erythro-4-Hydroxyglutamate + 2-Oxoglutarate <=> (4R)-4-Hydroxy-2-oxoglutarate + L-Glutamate (R05052, EC 2.6.1.1). Catalysed by aspartate aminotransferase: SERRSCBI_08240.
  L-1-Pyrroline-3-hydroxy-5-carboxylate => L-erythro-4-Hydroxyglutamate. L-1-Pyrroline-3-hydroxy-5-carboxylate + NAD+ + 2 H2O <=> L-erythro-4-Hydroxyglutamate + NADH + H+ (R04444, EC 1.2.1.88). Catalysed by RHH-type transcriptional regulator, proline utilization regulon repressor / proline dehydrogenase / delta 1-pyrroline-5-carboxylate dehydrogenase: putA.
  L-1-Pyrroline-3-hydroxy-5-carboxylate => L-erythro-4-Hydroxyglutamate. L-1-Pyrroline-3-hydroxy-5-carboxylate + NADP+ + 2 H2O <=> L-erythro-4-Hydroxyglutamate + NADPH + H+ (R04445, EC 1.2.1.88). Catalysed by RHH-type transcriptional regulator, proline utilization regulon repressor / proline dehydrogenase / delta 1-pyrroline-5-carboxylate dehydrogenase: putA.
  Peptide => L-Proline. Peptide + H2O <=> L-Proline + Peptide (R00135, EC 3.4.11.5). Catalysed by proline iminopeptidase: SERRSCBI_09155.

Compounds on the reference map, across all species
Peptide; S-Adenosyl-L-methionine; Pyruvate; L-Glutamate; Glyoxylate; L-Arginine; L-Ornithine; Urea; Putrescine; L-Proline; Agmatine; Sarcosine; p-Coumaroyl-CoA; Creatine; Spermidine; 4-Aminobutanoate; Feruloyl-CoA; 5-Aminopentanoate; N-Carbamoylputrescine; L-Aspartate 4-semialdehyde; Nitric oxide; 4-Aminobutyraldehyde; Guanidinoacetate; Spermine; D-Proline; Creatinine; Homocarnosine; 1,3-Diaminopropane; 4-Guanidinobutanoate; N-Carbamoylsarcosine; 5-Amino-2-oxopentanoic acid; S-Adenosylmethioninamine; Hydroxyproline; L-Glutamate 5-semialdehyde; N-Acetyl-L-glutamate 5-semialdehyde; Nopaline; Phosphocreatine; N-Methylhydantoin; 4-Guanidinobutanal; N-Acetylputrescine; 4-Acetamidobutanoate; 4-Guanidinobutanamide; Phosphoguanidinoacetate; L-Glutamyl 5-phosphate; N2-Succinyl-L-arginine; Norspermidine; N2-Succinyl-L-ornithine; 1-Pyrroline-2-carboxylate; 5-Guanidino-2-oxopentanoate; (S)-1-Pyrroline-5-carboxylate; Octopine; L-1-Pyrroline-3-hydroxy-5-carboxylate; trans-3-Hydroxy-L-proline; N-Succinyl-L-glutamate; N-Succinyl-L-glutamate 5-semialdehyde; N(omega)-Hydroxyarginine; N4-Acetylaminobutanal; L-4-Hydroxyglutamate semialdehyde; L-Arginine phosphate; (4R)-4-Hydroxy-2-oxoglutarate; L-erythro-4-Hydroxyglutamate; Feruloylputrescine; gamma-L-Glutamylputrescine; gamma-Glutamyl-gamma-aminobutyraldehyde; 4-(L-gamma-Glutamylamino)butanoate; Carboxyspermidine; Carboxynorspermidine; p-Coumaroylputrescine; cis-3-Hydroxy-L-proline

Name of this pathway: Arginine and proline metabolism - Serratia sp. SCBI
KEGG pathway sers00330
Class: Metabolism > Amino acid metabolism

Modules complete in this genome
  Polyamine biosynthesis, arginine => agmatine => putrescine => spermidine (M00133)
  GABA biosynthesis, prokaryotes, putrescine => GABA (M00136)
  Proline biosynthesis, glutamate => proline (M00015)
  Arginine succinyltransferase pathway, arginine => glutamate (M00879)
  Proline degradation, proline => glutamate (M00970)

Related pathways
  Citrate cycle (TCA cycle); Arginine biosynthesis; Alanine, aspartate and glutamate metabolism; Glycine, serine and threonine metabolism; Cysteine and methionine metabolism; Lysine degradation; beta-Alanine metabolism; D-Amino acid metabolism; Glutathione metabolism; Glyoxylate and dicarboxylate metabolism; Butanoate metabolism; Pantothenate and CoA biosynthesis
